# Cardiolipin Biosynthesis CL(18:1(11Z)/20:3(5Z,8Z,11Z)/20:3(8Z,11Z,14Z)/20:5(5Z,8Z,11Z,14Z,17Z)) (SMP0085225, PW086243)

Organism: Caenorhabditis elegans
Category: Metabolic

## Description
Cardiolipin (CL) is an important component of the inner mitochondrial membrane where it constitutes about 20% of the total lipid composition. It is essential for the optimal function of numerous enzymes that are involved in mitochondrial energy metabolism (Wikipedia). Cardiolipin biosynthesis occurs mainly in the mitochondria, but there also exists an alternative synthesis route for CDP-diacylglycerol that takes place in the endoplasmic reticulum. This second route may supplement this pathway. All membrane-localized enzymes are coloured dark green in the image. First, dihydroxyacetone phosphate (or glycerone phosphate) from glycolysis is used by the cytosolic enzyme glycerol-3-phosphate dehydrogenase [NAD(+)] to synthesize sn-glycerol 3-phosphate. Second, the mitochondrial outer membrane enzyme glycerol-3-phosphate acyltransferase esterifies an acyl-group to the sn-1 position of sn-glycerol 3-phosphate to form 1-acyl-sn-glycerol 3-phosphate (lysophosphatidic acid or LPA). Third, the enzyme 1-acyl-sn-glycerol-3-phosphate acyltransferase converts LPA into phosphatidic acid (PA or 1,2-diacyl-sn-glycerol 3-phosphate) by esterifying an acyl-group to the sn-2 position of the glycerol backbone. PA is then transferred to the inner mitochondrial membrane to continue cardiolipin synthesis. Fourth, magnesium-dependent phosphatidate cytidylyltransferase catalyzes the conversion of PA into CDP-diacylglycerol. Fifth, CDP-diacylglycerol--glycerol-3-phosphate 3-phosphatidyltransferase synthesizes phosphatidylglycerophosphate (PGP). Sixth, phosphatidylglycerophosphatase and protein-tyrosine phosphatase dephosphorylates PGP to form phosphatidylglycerol (PG). Last, cardiolipin synthase catalyzes the synthesis of cardiolipin by transferring a phosphatidyl group from a second CDP-diacylglycerol to PG.

## Reactions
1. NADH + Dihydroxyacetone phosphate + Hydrogen Ion => NAD + Glycerol 3-phosphate; catalysed by Glycerol-3-phosphate dehydrogenase [NAD(+)], cytoplasmic (gpdh-2)
2. Glycerol 3-phosphate + cis-Vaccenoyl-CoA => Coenzyme A + LPA(18:1(11Z)/0:0); catalysed by Probable glycerol-3-phosphate acyltransferase, mitochondrial (acl-6)
3. Meadoyl-CoA + LPA(18:1(11Z)/0:0) => Coenzyme A + PA(18:1(11Z)/20:3(5Z,8Z,11Z)); catalysed by Putative 1-acyl-sn-glycerol-3-phosphate acyltransferase acl-1 (acl-1)
4. Transport: PA(18:1(11Z)/20:3(5Z,8Z,11Z)) [Mitochondrial Outer Membrane] => PA(18:1(11Z)/20:3(5Z,8Z,11Z)) [Mitochondrial Inner Membrane]
5. Cytidine triphosphate + PA(18:1(11Z)/20:3(5Z,8Z,11Z)) => CDP-DG(18:1(11Z)/20:3(5Z,8Z,11Z)) + Pyrophosphate; catalysed by Phosphatidate cytidylyltransferase (cdgs-1); EC 2.7.7.41
6. CDP-DG(18:1(11Z)/20:3(5Z,8Z,11Z)) + Glycerol 3-phosphate => Cytidine monophosphate + PGP(18:1(11Z)/20:3(5Z,8Z,11Z)); catalysed by CDP-diacylglycerol--glycerol-3-phosphate 3-phosphatidyltransferase (pgs-1); EC 2.7.8.5
7. Water + PGP(18:1(11Z)/20:3(5Z,8Z,11Z)) => PG(18:1(11Z)/20:3(5Z,8Z,11Z)) + Phosphate; catalysed by Uncharacterized protein (F13D11.3)
8. PG(18:1(11Z)/20:3(5Z,8Z,11Z)) + CDP-DG(20:3(8Z,11Z,14Z)/20:5(5Z,8Z,11Z,14Z,17Z)) => Cytidine monophosphate + CL(18:1(11Z)/20:3(5Z,8Z,11Z)/20:3(8Z,11Z,14Z)/20:5(5Z,8Z,11Z,14Z,17Z)); catalysed by Probable cardiolipin synthase (CMP-forming) (crls-1)

## Linked pathways
Glycolysis via Dihydroxyacetone phosphate

## Proteins
Probable glycerol-3-phosphate dehydrogenase 2 (gpdh-2, P34517); Probable cardiolipin synthase (CMP-forming) (crls-1, O01916); Uncharacterized protein (F13D11.3, Q19388); CDP-diacylglycerol--glycerol-3-phosphate 3-phosphatidyltransferase (pgs-1, Q9BL79); Phosphatidate cytidylyltransferase (cdgs-1, P53439); Putative 1-acyl-sn-glycerol-3-phosphate acyltransferase acl-1 (acl-1, Q93841); Probable glycerol-3-phosphate acyltransferase, mitochondrial (acl-6, Q22949)

## Metabolites
CDP-DG(18:1(11Z)/20:3(5Z,8Z,11Z)); CDP-DG(20:3(8Z,11Z,14Z)/20:5(5Z,8Z,11Z,14Z,17Z)); CL(18:1(11Z)/20:3(5Z,8Z,11Z)/20:3(8Z,11Z,14Z)/20:5(5Z,8Z,11Z,14Z,17Z)); Coenzyme A; Cytidine monophosphate; Cytidine triphosphate; Dihydroxyacetone phosphate; Glycerol 3-phosphate; Hydrogen Ion; LPA(18:1(11Z)/0:0); Meadoyl-CoA; NAD; NADH; PA(18:1(11Z)/20:3(5Z,8Z,11Z)); PG(18:1(11Z)/20:3(5Z,8Z,11Z)); PGP(18:1(11Z)/20:3(5Z,8Z,11Z)); Phosphate; Pyrophosphate; Water; cis-Vaccenoyl-CoA